One subsystem of filtered-Reactions.tbl (DriesClose/Validation-PaRMMoSaHN), a genome-scale metabolic model of an organism or community that the file does not name: 17 reactions and 5 genes.

- NAD + Ethanol <-> H+ + NADH + Acetaldehyde in the cytosol. Ethanol:NAD+ oxidoreductase (EC 1.1.1.1), encoded by KDHFCO_12640.
- NAD + Glycerol <-> H+ + NADH + D-Glyceraldehyde in the cytosol. Glycerol:NAD+ oxidoreductase (EC 1.1.1.1), encoded by KDHFCO_01455 or KDHFCO_01865 or KDHFCO_06540 or KDHFCO_10675 or KDHFCO_12640.
- NAD + Retinol <-> H+ + NADH + Retinal in the cytosol. Retinol:NAD+ oxidoreductase (EC 1.1.1.1), encoded by KDHFCO_12640.
- H+ + NADH + Propanal <-> NAD + Optal in the cytosol. Propane-1,3-diol:NAD+ 1-oxidoreductase (EC 1.1.1.1), encoded by KDHFCO_12640.
- NAD + 2-phenylethanol <-> H+ + NADH + alpha-Tolualdehyde in the cytosol. Phenylethylalcohol:NAD+ oxidoreductase (EC 1.1.1.1), encoded by KDHFCO_12640.
- NAD + Tyrosol <-> H+ + NADH + 4-Hydroxyphenylacetaldehyde in the cytosol. 4-Hydroxyphenylethanol:NAD+ oxidoreductase (EC 1.1.1.1), encoded by KDHFCO_12640.
- NAD + 5beta-Cholestane-3alpha,7alpha,26-triol <-> H+ + NADH + 3alpha,7alpha-Dihydroxy-5beta-cholestan-26-al in the cytosol. rxn03282 (EC 1.1.1.1), encoded by KDHFCO_12640.
- NAD + 3,4-Dihydroxyphenylethyleneglycol <-> H+ + NADH + 3,4-Dihydroxymandelaldehyde in the cytosol. 3,4-Dihydroxyphenylethyleneglycol:NAD+ oxidoreductase (EC 1.1.1.1), encoded by KDHFCO_12640.
- NAD + Isoamyl alcohol <-> H+ + NADH + 3-Methylbutanal in the cytosol. 3-Methylbutanol:NAD(P) oxidoreductase (EC 1.1.1.1), encoded by KDHFCO_12640.
- NAD + 1-Naphthalenemethanol <-> H+ + NADH + 1-Naphthaldehyde in the cytosol. 1-hydroxymethylnaphthalene:NAD+ oxidoreductase (EC 1.1.1.1), encoded by KDHFCO_12640.
- NAD + (2-Naphthyl)methanol <-> H+ + NADH + 2-Naphthaldehyde in the cytosol. (2-naphthyl)methanol:NAD+ oxidoreductase (EC 1.1.1.1), encoded by KDHFCO_12640.
- H+ + NADH + Chloral hydrate -> H2O + NAD + Trichloroethanol in the cytosol. Trichloroethanol:NAD+ oxidoreductase (EC 1.1.1.1), encoded by KDHFCO_12640.
- H+ + NADH + Aldophosphamide <-> NAD + Alcophosphamide in the cytosol. alcophosphamide:NAD+ oxidoreductase (EC 1.1.1.1), encoded by KDHFCO_12640.
- NAD + 2-Phenyl-1,3-propanediol monocarbamate <-> H+ + NADH + 3-Carbamoyl-2-phenylpropionaldehyde in the cytosol. 2-phenyl-1,3-propanediol monocarbamate:NAD+ oxidoreductase (EC 1.1.1.1), encoded by KDHFCO_12640.
- NAD + 4-Hydroxy-5-phenyltetrahydro-1,3-oxazin-2-one <-> H+ + NADH + 5-Phenyl-1,3-oxazinane-2,4-dione in the cytosol. 4-hydroxy-5-phenyltetrahydro-1,3-oxazin-2-one:NAD+ oxidoreductase (EC 1.1.1.1), encoded by KDHFCO_12640.
- NAD + trans-3-Chloro-2-propene-1-ol <-> H+ + NADH + 3-Chloroallyl aldehyde in the cytosol. trans-3-Chloro-2-propene-1-ol:NAD+ oxidoreductase (EC 1.1.1.1), encoded by KDHFCO_12640.
- NAD + cis-3-Chloro-2-propene-1-ol <-> H+ + NADH + cis-3-Chloroallyl aldehyde in the cytosol. cis-3-Chloro-2-propene-1-ol:NAD+ oxidoreductase (EC 1.1.1.1), encoded by KDHFCO_12640.

Subsystem: ethanol degradation I